De Novo Triacylglycerol Biosynthesis TG(20:0/15:0/i-16:0) (SMP0101834, PW102874)

Organism: Mus musculus
Category: Metabolite Pathway / Metabolic
Propagated by homology from SMP0033683

Description
A triglyceride (TG, triacylglycerol, TAG, or triacylglyceride) is an ester derived from glycerol and three fatty acids. Triglycerides are the main constituents of body fat in humans and other animals, as well as vegetable fat. They are also present in the blood to enable the bidirectional transference of adipose fat and blood glucose from the liver, and are a major component of human skin oils (Wikipedia). De novo biosynthesis of triglycerides is also known as the phosphatidic acid pathway, and it is mainly associated with the liver and adipose tissue. All membrane-localized enzymes are coloured dark green in the image. First, dihydroxyacetone phosphate (or glycerone phosphate) from glycolysis is used by the cytosolic enzyme glycerol-3-phosphate dehydrogenase [NAD(+)] to synthesize sn-glycerol 3-phosphate. Second, the mitochondrial outer membrane enzyme glycerol-3-phosphate acyltransferase esterifies an acyl-group to the sn-1 position of sn-glycerol 3-phosphate to form 1-acyl-sn-glycerol 3-phosphate (lysophosphatidic acid or LPA). The next three steps are localized to the endoplasmic reticulum membrane. The enzyme 1-acyl-sn-glycerol-3-phosphate acyltransferase converts LPA into phosphatidic acid (1,2-diacyl-sn-glycerol 3-phosphate) by esterifying an acyl-group to the sn-2 position of the glycerol backbone. Next, magnesium-dependent phosphatidate phosphatase catalyzes the conversion of phosphatidic acid into diacylglycerol. Last, the enzyme diacylglycerol O-acyltransferase synthesizes triacylglycerol from diacylglycerol and a fatty acyl-CoA.

Reactions
1. NADH + Dihydroxyacetone phosphate + Hydrogen Ion => NAD + Glycerol 3-phosphate; catalyst: Glycerol-3-phosphate dehydrogenase [NAD(+)], cytoplasmic (Gpd1)
2. Eicosanoyl-CoA + Glycerol 3-phosphate => Coenzyme A + LPA(20:0/0:0); catalyst: Glycerol-3-phosphate acyltransferase 1, mitochondrial (Gpam)
3. Transport: LPA(20:0/0:0) [Mitochondrial Outer Membrane] => LPA(20:0/0:0) [Endoplasmic Reticulum Membrane]
4. LPA(20:0/0:0) + Pentadecanoyl-CoA => Coenzyme A + PA(20:0/15:0); catalyst: 1-acyl-sn-glycerol-3-phosphate acyltransferase beta (Agpat2)
5. Water + PA(20:0/15:0) => DG(20:0/15:0/0:0) + Phosphate; catalyst: Phosphatidate phosphatase LPIN1 (Lpin1)
6. Isohexadecanoyl-CoA + DG(20:0/15:0/0:0) => TG(20:0/15:0/i-16:0) + Coenzyme A; catalyst: Diacylglycerol O-acyltransferase 1 (Dgat1)

Linked pathways
Glycolysis via Dihydroxyacetone phosphate

Proteins
Diacylglycerol O-acyltransferase 1 (Dgat1, Q9Z2A7); Glycerol-3-phosphate acyltransferase 1, mitochondrial (Gpam, Q61586); Phosphatidate phosphatase LPIN1 (Lpin1, Q91ZP3); 1-acyl-sn-glycerol-3-phosphate acyltransferase beta (Agpat2, Q8K3K7); Glycerol-3-phosphate dehydrogenase [NAD(+)], cytoplasmic (Gpd1, P13707)

Metabolites
Coenzyme A; DG(20:0/15:0/0:0); Dihydroxyacetone phosphate; Eicosanoyl-CoA; Glycerol 3-phosphate; Hydrogen Ion; Isohexadecanoyl-CoA; LPA(20:0/0:0); NAD; NADH; PA(20:0/15:0); Pentadecanoyl-CoA; Phosphate; TG(20:0/15:0/i-16:0); Water

References
PMID 8944226, PMID 3027100, PMID 3755721, PMID 3015943, PMID 11792863, PMID 11138012, PMID 16141072